SRR9206076.asm1 (Gibbons-Lab/2021_microbiome_course_data): Fatty Acid Metabolism
Organism: an organism or community that the file does not name
59 reactions and 12 genes.
The model file names no subsystems; reactions are grouped by the subsystem or pathway that their identifiers have in BiGG, VMH, KEGG or MetaCyc, so a group may be only a fragment of its pathway.

- H2O + Nona 2 enoyl CoA <-> 3 Hydroxynonanoyl CoA in the cytosol. 3 hydroxyacyl CoA dehydratase  3 hydroxynonanoyl CoA, encoded by k141_415_22.
- 3 Hydroxynonanoyl CoA + NAD+ -> 3 Oxononanoyl CoA + H+ + NADH in the cytosol. 3 hydroxyacyl CoA dehydrogenase  3 oxononaryl CoA, encoded by k141_114_67.
- 6 acetylthiohex 2 enoyl CoA + H2O <-> 3 Hydroxy 6 acetylthiohexanoyl CoA in the cytosol. 3 hydroxyacyl CoA dehydratase  3 hydroxy 6 acetylthiohexanoyl CoA, encoded by k141_415_22.
- 3 Hydroxy 6 acetylthiohexanoyl CoA + NAD+ -> 3 Oxo 6 acetylthiohexanoyl CoA + H+ + NADH in the cytosol. 3 hydroxyacyl CoA dehydrogenase  3 oxo 6acetylthiohexanoyl CoA, encoded by k141_114_67.
- 3 hydroxy 11Z octadecenyl CoA <-> H2O + Trans cis octadeca 2 11 dienoyl CoA in the cytosol. 3 hydroxyacyl CoA dehydratase  3 hydroxy  11Z  octadecenyl CoA, encoded by k141_415_22.
- FAD + Vaccenyl coenzyme A <-> FADH2 + Trans cis octadeca 2 11 dienoyl CoA in the cytosol. Acyl CoA dehydrogenase  vaccenyl CoA, no gene assigned.
- S 3 hydroxy 7Z tetradecenyl CoA <-> H2O + Trans cis tetradeca 2 7 dienoyl CoA in the cytosol. 3 hydroxyacyl CoA dehydratase  3 hydroxy  7Z  tetradecenyl CoA, encoded by k141_415_22.
- S 3 hydroxy 5Z dodedecenyl CoA <-> Trans cis dodedeca 2 5 dienoyl CoA + H2O in the cytosol. 3 hydroxyacyl CoA dehydratase  3 hydroxy  5Z  dodedecenyl CoA, encoded by k141_415_22.
- 3-hydroxy-(5Z)-dodecenoyl-CoA <-> H2O + Trans cis tetradeca 2 5 dienoyl CoA in the cytosol. 3 hydroxyacyl CoA dehydratase  3 hydroxy  5Z  tetradecenyl CoA, encoded by k141_415_22.
- S 3 hydroxy 5Z 8Z tetradecedienyl CoA <-> H2O + Trans cis cis tetradec 2 5 8 trienoyl CoA in the cytosol. 3 hydroxyacyl CoA dehydratase  3 hydroxy  5Z 8Z  tetradec dienyl CoA, encoded by k141_415_22.
- S 3 hydroxy 6Z dodedecenyl CoA <-> Trans cis dodedec 2 6 dienoyl CoA + H2O in the cytosol. 3 hydroxyacyl CoA dehydratase  3 hydroxy  6Z  dodedecenyl CoA, encoded by k141_415_22.
- 3 Hydroxy 4Z decenoyl CoA <-> 2 trans 4 cis decadienoyl CoA + H2O in the cytosol. 3 hydroxyacyl CoA dehydratase  3 hydroxy  4Z  decenyl CoA, encoded by k141_415_22.
- H2O + Linoleic coenzyme A -> CoA + H+ + Linoleic acid (all cis C18:2) n-6 in the cytosol. Linoleoyl-CoA hydrolase (18:2(9Z,12Z)) (EC 3.1.2.2), no gene assigned.
- ATP + CoA + Tetradecenoate (n-C14:1) -> AMP + Diphosphate + Tetradecenoyl-CoA (n-C14:1CoA) in the cytosol. Fatty acid  CoA ligase  tetradecenoate (EC 6.2.1.3), encoded by k141_134_134 or k141_439_65 or k141_439_95 or k141_85_148.
- ATP [cytosol] + CoA [cytosol] + H+ [periplasm] + Vaccenic acid [periplasm] -> AMP [cytosol] + H+ [cytosol] + Diphosphate [cytosol] + Vaccenyl coenzyme A [cytosol]. Fatty acid CoA ligase  octadecenoate transport via vectoral Co A coupling, encoded by k141_14_9 or k141_439_95.
- H2O + Vaccenyl coenzyme A -> CoA + H+ + Vaccenic acid in the cytosol. Palmitoyl Coenzyme A Hydrolase, no gene assigned.
- ATP + CoA + Hexanoate (n-C6:0) -> AMP + Hexanoyl-CoA (n-C6:0CoA) + Diphosphate in the cytosol. Fatty acid  CoA ligase  hexanoate, encoded by k141_439_95.
- ATP [cytosol] + CoA [cytosol] + H+ [periplasm] + Heptanoate [periplasm] -> AMP [cytosol] + H+ [cytosol] + Heptanoyl-COA [cytosol] + Diphosphate [cytosol]. Fatty acid  CoA ligase  heptanoate transport via vectoral Co A coupling, encoded by k141_14_9 or k141_439_95.
- FAD + Heptanoyl-COA + 2 H+ <-> FADH2 + Hep 2 enoyl CoA in the cytosol. Acyl CoA dehydrogenase  heptanoyl CoA, no gene assigned.
- H2O + Hep 2 enoyl CoA <-> 3 Hydroxyheptanoyl CoA in the cytosol. 3 hydroxyacyl CoA dehydratase  3 hydroxyheptanoyl CoA, encoded by k141_415_22.
- 3 Hydroxyheptanoyl CoA + NAD+ -> 3 oxoheptanoyl CoA + H+ + NADH in the cytosol. 3 hydroxyacyl CoA dehydrogenase   3 oxoheptaryl CoA, encoded by k141_114_67.
- 3 oxoheptanoyl CoA + CoA -> Acetyl-CoA + Pentanoyl-CoA in the cytosol. Acetyl CoA C acyltransferase  3 oxoheptaryl CoA, no gene assigned.
- Acetyl-CoA + 8 H+ + 3 Malonyl CoA + 6 NADPH -> 3 CO2 + 4 CoA + 2 H2O + 6 NADP+ + Octanoate (n-C8:0) in the cytosol. Fatty acid synthase  n C80   lumped reaction (EC 2.3.1.85), encoded by k141_14_26.
- 3 H+ + Malonyl CoA + 2 NADPH + Octanoate (n-C8:0) -> CO2 + CoA + Decanoate (n-C10:0) + H2O + 2 NADP+ in the cytosol. Fatty acid synthase  n C100 (EC 2.3.1.85), encoded by k141_14_26.
- Decanoate (n-C10:0) + 3 H+ + Malonyl CoA + 2 NADPH -> CO2 + CoA + Dodecanoate (n-C12:0) + H2O + 2 NADP+ in the cytosol. Fatty acid synthase  n C120 (EC 2.3.1.85), encoded by k141_14_26.
- Dodecanoate (n-C12:0) + 3 H+ + Malonyl CoA + 2 NADPH -> CO2 + CoA + H2O + 2 NADP+ + Tetradecanoate (n-C14:0) in the cytosol. Fatty acid synthase  n C140 (EC 2.3.1.85), encoded by k141_14_26 or k141_166_3.
- 3 H+ + Malonyl CoA + 2 NADPH + Tetradecanoate (n-C14:0) -> CO2 + CoA + H2O + Hexadecanoate (n-C16:0) + 2 NADP+ in the cytosol. Fatty acid synthase  n C160 (EC 2.3.1.85), encoded by k141_14_26.
- 3 H+ + Hexadecanoate (n-C16:0) + Malonyl CoA + 2 NADPH -> CO2 + CoA + H2O + 2 NADP+ + Octadecanoate (n-C18:0) in the cytosol. Fatty acid synthase  n C180 (EC 2.3.1.85), encoded by k141_14_26.
- ATP + 9 CoA + 8 FAD + 8 H2O + 8 NAD+ + Octadecanoate (n-C18:0) -> 9 Acetyl-CoA + AMP + 8 FADH2 + 8 H+ + 8 NADH + Diphosphate in the cytosol. Fatty acid oxidation (octadecanoate), no gene assigned.
- 4 H+ + Hexadecanoate (n-C16:0) + Malonyl CoA + 3 NADPH + O2 -> CO2 + CoA + 3 H2O + 3 NADP+ + Octadecenoate (n-C18:1) in the cytosol. Fatty acid synthase  n C181, encoded by k141_14_26.
- 4 H+ + Malonyl CoA + 3 NADPH + O2 + Tetradecanoate (n-C14:0) -> CO2 + CoA + 3 H2O + Hexadecenoate (n-C16:1) + 3 NADP+ in the cytosol. Fatty acid synthase  n C161, encoded by k141_14_26.
- ATP + CoA + Dodecanoate (n-C12:0) -> AMP + Dodecanoyl-CoA (n-C12:0CoA) + Diphosphate in the cytosol. Long-Chain-Fatty-Acid Coenzyme A Ligase, encoded by k141_134_134 or k141_439_65 or k141_439_95 or k141_85_148.
- H2O + Pentanoyl-CoA -> CoA + H+ + Pentanoate in the cytosol. Fatty acid CoA thioesterase  pentanoate, no gene assigned.
- ATP + CoA + Pentanoate -> AMP + Diphosphate + Pentanoyl-CoA in the cytosol. Fatty acid  CoA ligase  pentanoate, encoded by k141_439_95.
- H2O + Heptanoyl-COA -> CoA + H+ + Heptanoate in the cytosol. Fatty acid CoA thioesterase  heptanoate, no gene assigned.
- ATP + CoA + Heptanoate -> AMP + Heptanoyl-COA + Diphosphate in the cytosol. Acyl-CoA synthetase (7:0), encoded by k141_439_95 or k141_85_148.
- ATP [cytosol] + CoA [cytosol] + H+ [periplasm] + 10 Phenyldecanoic acid [periplasm] -> AMP [cytosol] + H+ [cytosol] + Phenyl Decanoyl CoA Phe C100CoA [cytosol] + Diphosphate [cytosol]. Fatty acid  CoA ligase  Phenyl decanoate transport via vectoral Co A coupling, encoded by k141_14_9 or k141_439_95.
- FAD + Phenyl Decanoyl CoA Phe C100CoA + 2 H+ <-> FADH2 + Phenyl deca 2 enoyl CoA in the cytosol. Acyl CoA dehydrogenase  Phenyldecanoyl CoA, encoded by k141_318_3.
- ATP [cytosol] + CoA [cytosol] + H+ [periplasm] + 5 phenylvaleric acid [periplasm] -> AMP [cytosol] + H+ [cytosol] + Diphosphate [cytosol] + Phenyl Pentanoyl CoA Phe C50CoA [cytosol]. Fatty acid  CoA ligase  Phenyl pentanoate transport via vectoral Co A coupling, encoded by k141_14_9 or k141_439_95.
- FAD + Phenyl Pentanoyl CoA Phe C50CoA + 2 H+ <-> FADH2 + Phenyl pent 2 enoyl CoA in the cytosol. Acyl CoA dehydrogenase  Phenylpentanoyl CoA, encoded by k141_318_3.
- ATP [cytosol] + CoA [cytosol] + H+ [periplasm] + 6 Phenylhexanoic acid [periplasm] -> AMP [cytosol] + H+ [cytosol] + Phenyl Hexanoyl CoA Phe C160CoA [cytosol] + Diphosphate [cytosol]. Fatty acid  CoA ligase  Phenyl hexanoate transport via vectoral Co A coupling, encoded by k141_14_9 or k141_439_95.
- FAD + Phenyl Hexanoyl CoA Phe C160CoA + 2 H+ <-> FADH2 + Phenyl hexa 2 enoyl CoA in the cytosol. Acyl CoA dehydrogenase  Phenylhexanoyl CoA, encoded by k141_318_3.
- ATP [cytosol] + CoA [cytosol] + H+ [periplasm] + 7 Phenylheptanoic acid [periplasm] -> AMP [cytosol] + H+ [cytosol] + Phenyl Heptanoyl CoA Phe C70CoA [cytosol] + Diphosphate [cytosol]. Fatty acid  CoA ligase  Phenyl heptanoate transport via vectoral Co A coupling, encoded by k141_14_9 or k141_439_95.
- FAD + Phenyl Heptanoyl CoA Phe C70CoA + 2 H+ <-> FADH2 + Phenyl hepta 2 enoyl CoA in the cytosol. Acyl CoA dehydrogenase  Phenylheptanoyl CoA, encoded by k141_318_3.
- ATP [cytosol] + CoA [cytosol] + H+ [periplasm] + 8 Phenyloctanoic acid [periplasm] -> AMP [cytosol] + H+ [cytosol] + Phenyl Octanoyl CoA Phe C80CoA [cytosol] + Diphosphate [cytosol]. Fatty acid  CoA ligase  Phenyl octanoate transport via vectoral Co A coupling, encoded by k141_14_9 or k141_439_95.
- FAD + Phenyl Octanoyl CoA Phe C80CoA + 2 H+ <-> FADH2 + Phenyl octa 2 enoyl CoA in the cytosol. Acyl CoA dehydrogenase  Phenyloctanoyl CoA, encoded by k141_318_3.
- ATP [cytosol] + CoA [cytosol] + H+ [periplasm] + 9 Phenylnonanoic acid [periplasm] -> AMP [cytosol] + H+ [cytosol] + Phenyl nonanoyl CoA Phe C90CoA [cytosol] + Diphosphate [cytosol]. Fatty acid  CoA ligase  Phenyl nonanoate transport via vectoral Co A coupling, encoded by k141_14_9 or k141_439_95.
- FAD + Phenyl nonanoyl CoA Phe C90CoA + 2 H+ <-> FADH2 + Phenyl nona 2 enoyl CoA in the cytosol. Acyl CoA dehydrogenase  Phenylnonanoyl CoA, encoded by k141_318_3.
- 3 hydroxy 11Z octadecenyl CoA + NAD+ -> 3 oxo 11Z octadecenyl CoA + H+ + NADH in the cytosol. 3 hydroxyacyl CoA dehydrogenase  3 oxo  11Z  octadecenyl CoA, encoded by k141_114_67.
- 3 oxo 11Z octadecenyl CoA + CoA -> Acetyl-CoA + Hexadecenoyl-CoA (n-C16:1CoA) in the cytosol. Acetyl CoA C acyltransferase  cis hexadec 9 enoyl CoA, no gene assigned.
- S 3 hydroxy 7Z tetradecenyl CoA + NAD+ -> 3 oxo 7Z tetradecenyl CoA + H+ + NADH in the cytosol. 3 hydroxyacyl CoA dehydrogenase  3 oxo  7Z  tetradecenyl CoA, encoded by k141_114_67.
- S 3 hydroxy 5Z dodedecenyl CoA + NAD+ -> 3 oxo 5Z dodedecenyl CoA + H+ + NADH in the cytosol. 3 hydroxyacyl CoA dehydrogenase  3 oxo  5Z  dodedecenyl CoA, encoded by k141_114_67.
- 3-hydroxy-(5Z)-dodecenoyl-CoA + NAD+ -> 3 oxo 5Z tetradecenyl CoA + H+ + NADH in the cytosol. 3 hydroxyacyl CoA dehydrogenase  3 oxo  5Z  tetradecenyl CoA, encoded by k141_114_67.
- S 3 hydroxy 5Z 8Z tetradecedienyl CoA + NAD+ -> 3 oxo 5Z 8Z tetradec dienyl CoA + H+ + NADH in the cytosol. 3 hydroxyacyl CoA dehydrogenase  3 oxo  5Z 8Z  tetradec dienyl CoA, encoded by k141_114_67.
- S 3 hydroxy 6Z dodedecenyl CoA + NAD+ -> 3 oxo 6Z dodedecenyl CoA + H+ + NADH in the cytosol. 3 hydroxyacyl CoA dehydrogenase  3 oxo  6Z  dodedecenyl CoA, encoded by k141_114_67.
- 3 Hydroxy 4Z decenoyl CoA + NAD+ -> 3 oxo 4Z decenoyl CoA + H+ + NADH in the cytosol. 3 hydroxyacyl CoA dehydrogenase  3 oxo  4Z  decenyl CoA, encoded by k141_114_67.
- H+ + Malonyl CoA -> Acetyl-CoA + CO2 in the cytosol. Malonyl-CoA Decarboxylase cytoplasmic (EC 4.1.1.9), encoded by k141_125_61 and k141_399_27.
- H2O + Nonanoyl CoA -> CoA + H+ + Nonanoate in the cytosol. Fatty acid CoA thioesterase  nonanoate, no gene assigned.
- ATP + CoA + Nonanoate -> AMP + Nonanoyl CoA + Diphosphate in the cytosol. Fatty acid  CoA ligase  nonanoic acid, encoded by k141_439_95.

Genes: k141_318_3, k141_415_22, k141_134_134, k141_439_65, k141_439_95, k141_85_148, k141_14_9, k141_14_26, k141_166_3, k141_114_67, k141_125_61, k141_399_27